Thiamine metabolism in Clostridium sp ATCC 29733
Subsystem of AGORA2 Clostridium sp ATCC 29733, a genome-scale metabolic model of Clostridium sp ATCC 29733, version 2.01. It holds 3 reactions and 3 genes.

1. hydroxyethylthiazole kinase, EC 2.7.1.50
   4-Methyl-5-(2-hydroxyethyl)-thiazole + ATP → 4-Methyl-5-(2-phosphoethyl)-thiazole + ADP + proton  (cytosol)
   Genes: HMPREF0262_RS09725

2. thiamine-phosphate diphosphorylase, EC 2.5.1.3
   2-Methyl-4-amino-5-hydroxymethylpyrimidine diphosphate + 4-Methyl-5-(2-phosphoethyl)-thiazole + proton → Diphosphate + Thiamin monophosphate  (cytosol)
   Genes: HMPREF0262_RS09730

3. Thiamin Pyrophosphokinase (Ec 2.7.6.2)
   ATP + Thiamin → AMP + proton + Thiamine diphosphate  (cytosol)
   Genes: HMPREF0262_RS02980